NAD salvage pathway II (PNC IV cycle) in an organism or community that the file does not name
Subsystem of filtered-Reactions.tbl (DriesClose/Validation-PaRMMoSaHN), a genome-scale metabolic model of an organism or community that the file does not name. It holds 3 reactions and 2 genes.

- ATP + Nicotinamide ribonucleotide <-> PPi + NAD in the cytosol. ATP:nicotinamide-nucleotide adenylyltransferase (EC 2.7.7.18), encoded by EABAIN_05880.
- ATP + Nicotinate ribonucleotide <-> PPi + Deamido-NAD in the cytosol. ATP:nicotinamide-nucleotide adenylyltransferase (EC 2.7.7.18), encoded by EABAIN_05880.
- ATP + NH3 + Deamido-NAD -> PPi + 2 H+ + NAD + AMP in the cytosol. deamido-NAD+:ammonia ligase (AMP-forming) (EC 6.3.1.5), encoded by EABAIN_05900.

Genes: EABAIN_05880, EABAIN_05900